Geobacillus_kaustophilus_HTA426_SEED_model (yw595/SEED): Pyruvate Alanine Serine Interconversions
Organism: Geobacillus kaustophilus HTA426
4 reactions and 6 genes.

reaction | equation | compartment | EC | gene rule | PMID
L-Alanine:NAD+ oxidoreductase (deaminating) | H2O + NAD + L-Alanine <=> NADH + NH3 + Pyruvate + H+ | cytosol | 1.4.1.1 | (peg.2938) or (peg.3490) | -
D-Alanine:2-oxoglutarate aminotransferase | 2-Oxoglutarate + D-Alanine <=> Pyruvate + D-Glutamate | cytosol | 2.6.1.21 | peg.2416 | -
D-serine ammonia-lyase | D-Serine => NH3 + Pyruvate | cytosol | 4.3.1.18 | peg.771 | -
L-serine ammonia-lyase | L-Serine => NH3 + Pyruvate | cytosol | 4.3.1.15 | peg.2284 and peg.2285 | -

Genes: peg.2938, peg.3490, peg.771, peg.2284, peg.2285, peg.2416